Generated by homology with MetaCyc database (JunGeng/Microbiota-D3): genome-scale metabolic model of Lactobacillus johnsonii ATCC 33200
File Lactobacillus_johnsonii_ATCC_33200_Metacyc.xml in the GitHub repository JunGeng/Microbiota-D3.
This file was generated using the exportModel function in RAVEN Toolbox 2.0 and OutputSBML in libSBML

The model has 479 reactions, 665 metabolites and 431 genes. Metabolites by compartment: system 665.

Subsystems (reactions, genes):
- Reactions with no subsystem: 210, 208
- tRNA charging: 20, 21
- heterolactic fermentation: 16, 19
- Bifidobacterium shunt: 12, 15
- glycolysis III (from glucose): 10, 12
- glycolysis I (from glucose 6-phosphate): 9, 11
- glycolysis II (from fructose 6-phosphate): 8, 10
- UDP-N-acetylmuramoyl-pentapeptide biosynthesis II (lysine-containing): 8, 8
- type I lipoteichoic acid biosynthesis (S. aureus): 8, 9
- mixed acid fermentation: 8, 8
- gluconeogenesis III: 7, 9
- poly(glycerol phosphate) wall teichoic acid biosynthesis: 7, 7
- poly(ribitol phosphate) wall teichoic acid biosynthesis I (B. subtilis): 7, 7
- glycolysis IV (plant cytosol): 7, 8
- anhydromuropeptides recycling I: 7, 6
- superpathway of glucose and xylose degradation: 6, 9
- folate transformations II: 6, 5
- Entner-Doudoroff pathway I: 6, 8
- UDP-N-acetylmuramoyl-pentapeptide biosynthesis I (meso-diaminopimelate containing): 6, 6
- poly(ribitol phosphate) wall teichoic acid biosynthesis II (S. aureus): 6, 6
- formaldehyde assimilation III (dihydroxyacetone cycle): 6, 6
- gluconeogenesis I: 6, 7
- gluconeogenesis II (Methanobacterium thermoautotrophicum): 6, 7
- UMP biosynthesis III: 6, 9
- type IV lipoteichoic acid biosynthesis (S. pneumoniae): 6, 6
- UDP-N-acetyl-D-glucosamine biosynthesis I: 5, 4
- isoprene biosynthesis II (engineered): 5, 5
- mevalonate pathway I: 5, 5
- formaldehyde assimilation I (serine pathway): 5, 7
- purine nucleobases degradation II (anaerobic): 5, 6
- CDP-diacylglycerol biosynthesis III: 5, 5
- poly(3-O-beta-D-glucopyranosyl-N-acetylgalactosamine 1-phosphate) wall teichoic acid biosynthesis: 5, 5
- glycerol degradation to butanol: 5, 6
- Calvin-Benson-Bassham cycle: 5, 5
- glycolysis V (Pyrococcus): 5, 6
- superpathway of fermentation (Chlamydomonas reinhardtii): 5, 5
- UMP biosynthesis I: 5, 8
- UMP biosynthesis II: 5, 8
- L-lysine biosynthesis I: 5, 5
- L-lysine biosynthesis II: 5, 5
- L-lysine biosynthesis III: 5, 5
- L-lysine biosynthesis VI: 5, 5
- lactose and galactose degradation I: 4, 5
- UDP-N-acetyl-D-glucosamine biosynthesis II: 4, 4
- mevalonate pathway II (archaea): 4, 4
- mevalonate pathway III (archaea): 4, 4
- N10-formyl-tetrahydrofolate biosynthesis: 4, 4
- folate transformations I: 4, 4
- UDP-N-acetyl-D-galactosamine biosynthesis II: 4, 4
- 1,3-propanediol biosynthesis (engineered): 4, 4
- sucrose biosynthesis II: 4, 4
- stachyose degradation: 4, 5
- sucrose degradation II (sucrose synthase): 4, 4
- sucrose biosynthesis I (from photosynthesis): 4, 4
- D-galactose degradation I (Leloir pathway): 4, 5
- D-galactose degradation V (Leloir pathway): 4, 5
- formaldehyde assimilation II (assimilatory RuMP Cycle): 4, 4
- pyrimidine deoxyribonucleosides salvage: 4, 4
- superpathway of pyrimidine deoxyribonucleotides de novo biosynthesis (E. coli): 4, 3
- coenzyme A biosynthesis I (prokaryotic): 4, 3
- UDP-N-acetylmuramoyl-pentapeptide biosynthesis III (meso-diaminopimelate containing): 4, 4
- acetylene degradation: 4, 4
- ethanolamine utilization: 4, 4
- Rubisco shunt: 4, 5
- adenosine nucleotides degradation I: 3, 2
- guanosine ribonucleotides de novo biosynthesis: 3, 3
- adenine salvage: 3, 4
- purine deoxyribonucleosides salvage: 3, 4
- CDP-diacylglycerol biosynthesis II: 3, 3
- ppGpp biosynthesis: 3, 1
- sucrose degradation III (sucrose invertase): 3, 3
- Entner-Doudoroff pathway II (non-phosphorylative): 3, 4
- sucrose degradation I (sucrose phosphotransferase): 3, 3
- sucrose degradation IV (sucrose phosphorylase): 3, 3
- formate assimilation into 5,10-methylenetetrahydrofolate: 3, 3
- reductive acetyl coenzyme A pathway I (homoacetogenic bacteria): 3, 3
- flavin biosynthesis I (bacteria and plants): 3, 4
- flavin biosynthesis III (fungi): 3, 4
- tRNA-uridine 2-thiolation (bacteria): 3, 3
- thiazole biosynthesis II (aerobic bacteria): 3, 2
- coenzyme A biosynthesis II (eukaryotic): 3, 3
- adenosine ribonucleotides de novo biosynthesis: 3, 3
- D-galactosamine and N-acetyl-D-galactosamine degradation: 3, 3
- N-acetyl-D-galactosamine degradation: 3, 3
- L-lysine fermentation to acetate and butanoate: 3, 5
- peptidoglycan biosynthesis II (staphylococci): 3, 6
- 1-butanol autotrophic biosynthesis (engineered): 3, 4
- galactitol degradation: 3, 3
- NAD de novo biosynthesis I (from aspartate): 3, 2
- CMP-legionaminate biosynthesis I: 2, 2
- UDP-N-acetyl-D-galactosamine biosynthesis III: 2, 2
- methylerythritol phosphate pathway I: 2, 2
- methylerythritol phosphate pathway II: 2, 2
- adenine and adenosine salvage III: 2, 3
- ketogenesis: 2, 3
- guanine and guanosine salvage II: 2, 3
- tRNA-uridine 2-thiolation (yeast mitochondria): 2, 2
- folate polyglutamylation: 2, 2
- CDP-diacylglycerol biosynthesis I: 2, 2
- glucosylglycerol biosynthesis: 2, 2
- N-acetylglucosamine degradation I: 2, 2
- chitin derivatives degradation: 2, 2
- GDP-glucose biosynthesis: 2, 2
- glucose and glucose-1-phosphate degradation: 2, 2
- glycogen degradation I: 2, 2
- trehalose degradation I (low osmolarity): 2, 4
- trehalose degradation IV: 2, 2
- trehalose degradation V: 2, 2
- UDP-alpha-D-glucose biosynthesis I: 2, 2
- formaldehyde oxidation I: 2, 2
- pentose phosphate pathway (oxidative branch) I: 2, 2
- ribose phosphorylation: 2, 2
- mycolyl-arabinogalactan-peptidoglycan complex biosynthesis: 2, 3
- superpathway of UDP-glucose-derived O-antigen building blocks biosynthesis: 2, 3
- D-galactose detoxification: 2, 3
- TCA cycle IV (2-oxoglutarate decarboxylase): 2, 2
- partial TCA cycle (obligate autotrophs): 2, 2
- reductive TCA cycle I: 2, 2
- flavin biosynthesis II (archaea): 2, 4
- flavin biosynthesis IV (mammalian): 2, 1
- thiazole biosynthesis I (facultative anaerobic bacteria): 2, 2
- pyrimidine deoxyribonucleotide phosphorylation: 2, 2
- pyrimidine deoxyribonucleotides biosynthesis from CTP: 2, 2
- pyrimidine deoxyribonucleotides de novo biosynthesis I: 2, 2
- pyrimidine deoxyribonucleotides de novo biosynthesis II: 2, 2
- pyrimidine deoxyribonucleotides de novo biosynthesis IV: 2, 2
- oxalate degradation II: 2, 2
- pyrimidine ribonucleosides salvage I: 2, 1
- UTP and CTP de novo biosynthesis: 2, 2
- bile acids degradation: 2, 2
- cardiolipin biosynthesis I: 2, 3
- maltose degradation: 2, 2
- 3-dehydroquinate biosynthesis II (archaea): 2, 2
- L-homoserine biosynthesis: 2, 2
- L-methionine biosynthesis IV (archaea): 2, 2
- ectoine biosynthesis: 2, 2
- grixazone biosynthesis: 2, 2
- norspermidine biosynthesis: 2, 2
- spermidine biosynthesis II: 2, 2
- ethanol degradation I: 2, 1
- pyruvate fermentation to ethanol I: 2, 1
- pyruvate fermentation to ethanol III: 2, 1
- anaerobic energy metabolism (invertebrates, cytosol): 2, 2
- adenine and adenosine salvage II: 2, 2
- L-cysteine biosynthesis VI (from L-methionine): 2, 2
- S-adenosyl-L-methionine cycle I: 2, 2
- autoinducer AI-2 biosynthesis I: 2, 2
- autoinducer AI-2 biosynthesis II (Vibrio): 2, 2
- acetate and ATP formation from acetyl-CoA I: 2, 3
- gallate degradation III (anaerobic): 2, 3
- methanogenesis from acetate: 2, 3
- purine nucleobases degradation I (anaerobic): 2, 4
- pyruvate fermentation to acetate II: 2, 3
- pyruvate fermentation to acetate IV: 2, 3
- palmitoleate biosynthesis I (from (5Z)-dodec-5-enoate): 2, 1
- 8-amino-7-oxononanoate biosynthesis I: 2, 1
- Entner-Doudoroff pathway III (semi-phosphorylative): 2, 3
- ethylene biosynthesis V (engineered): 2, 3
- photosynthetic 3-hydroxybutanoate biosynthesis (engineered): 2, 3
- glutaminyl-tRNAgln biosynthesis via transamidation: 2, 4
- trans-zeatin biosynthesis: 2, 1
- peptidoglycan cross-bridge biosynthesis II (E. faecium): 2, 2
- pyruvate to cytochrome bd oxidase electron transfer: 2, 3
- protein N-glycosylation processing phase (plants and animals): 2, 1
- protein N-glycosylation processing phase (yeast): 2, 1
- fructan biosynthesis: 2, 1
- pentose phosphate pathway (non-oxidative branch): 2, 2
- hydroxymethylpyrimidine salvage: 2, 1
- thiamine formation from pyrithiamine and oxythiamine (yeast): 2, 1
- thiamine salvage IV (yeast): 2, 1
- chitin biosynthesis: 2, 2
- starch biosynthesis: 2, 2
- NAD biosynthesis from 2-amino-3-carboxymuconate semialdehyde: 2, 2
- NAD salvage pathway I (PNC VI cycle): 2, 2
- NAD salvage pathway II (PNC IV cycle): 2, 2
- NAD salvage pathway V (PNC V cycle): 2, 2
- pyridine nucleotide cycling (plants): 2, 2
- formaldehyde oxidation VII (THF pathway): 2, 2
- pyruvate fermentation to lactate: 1, 3
- all-trans-farnesol biosynthesis: 1, 1
- bisabolene biosynthesis (engineered): 1, 1
- mono-trans, poly-cis decaprenyl phosphate biosynthesis: 1, 1
- trans, trans-farnesyl diphosphate biosynthesis: 1, 1
- inosine 5'-phosphate degradation: 1, 1
- [2Fe-2S] iron-sulfur cluster biosynthesis: 1, 2
- ferrichrome A biosynthesis: 1, 1
- tetrahydromethanopterin biosynthesis: 1, 1
- guanine and guanosine salvage: 1, 2
- L-ascorbate biosynthesis VI (engineered pathway): 1, 1
- ketogluconate metabolism: 1, 1
- glycine betaine degradation I: 1, 1
- glycine betaine degradation II (mammalian): 1, 1
- glycine biosynthesis I: 1, 1
- photorespiration: 1, 1
- glutathione-peroxide redox reactions: 1, 1
- chitin degradation I (archaea): 1, 1
- trehalose degradation II (cytosolic): 1, 1
- NAD/NADP-NADH/NADPH cytosolic interconversion (yeast): 1, 1
- superpathway of glycolysis and the Entner-Doudoroff pathway: 1, 1
- Escherichia coli serotype O86 O-antigen biosynthesis: 1, 1
- Escherichia coli serotype O9a O-antigen biosynthesis: 1, 1
- beta-D-galactosaminyl-(1rarr3)-N-acetyl-alpha-D-galactosamine biosynthesis: 1, 1
- enterobacterial common antigen biosynthesis: 1, 1
- 2-O-alpha-mannosyl-D-glycerate degradation: 1, 1
- D-galactarate degradation I: 1, 1
- D-glucarate degradation I: 1, 1
- glycolate and glyoxylate degradation I: 1, 1
- O-antigen building blocks biosynthesis (E. coli): 1, 1
- UDP-alpha-D-galactofuranose biosynthesis: 1, 1
- TCA cycle I (prokaryotic): 1, 1
- TCA cycle II (plants and fungi): 1, 1
- TCA cycle III (animals): 1, 1
- TCA cycle V (2-oxoglutarate:ferredoxin oxidoreductase): 1, 1
- TCA cycle VII (acetate-producers): 1, 1
- TCA cycle VIII (helicobacter): 1, 1
- anaerobic energy metabolism (invertebrates, mitochondrial): 1, 1
- incomplete reductive TCA cycle: 1, 1
- methylaspartate cycle: 1, 1
- pyruvate fermentation to propanoate I: 1, 1
- reductive TCA cycle II: 1, 1
- superpathway of glyoxylate cycle and fatty acid degradation: 1, 1
- D-sorbitol degradation I: 1, 1
- mannitol cycle: 1, 1
- sucrose degradation VII (sucrose 3-dehydrogenase): 1, 1
- FR-900098 and FR-33289 antibiotics biosynthesis: 1, 1
- detoxification of reactive carbonyls in chloroplasts: 1, 2
- methylglyoxal degradation III: 1, 2
- brassicicene C biosynthesis: 1, 1
- fusicoccin A biosynthesis: 1, 1
- geranylgeranyl diphosphate biosynthesis: 1, 1
- methyl phomopsenoate biosynthesis: 1, 1
- ophiobolin F biosynthesis: 1, 1
- paspaline biosynthesis: 1, 1
- plaunotol biosynthesis: 1, 1
- stellatic acid biosynthesis: 1, 1
- guanosine nucleotides degradation II: 1, 1
- guanosine nucleotides degradation I: 1, 1
- pyrimidine ribonucleosides salvage III: 1, 1
- L-alanine biosynthesis III: 1, 1
- molybdenum cofactor biosynthesis: 1, 1
- tRNA-uridine 2-thiolation (cytoplasmic): 1, 1
- tRNA-uridine 2-thiolation (mammalian mitochondria): 1, 1
- tRNA-uridine 2-thiolation (thermophilic bacteria): 1, 1
- pyridoxal 5'-phosphate biosynthesis I: 1, 1
- pyrimidine deoxyribonucleotides de novo biosynthesis III: 1, 1
- L-alanine degradation II (to D-lactate): 1, 1
- vancomycin resistance I: 1, 1
- pyruvate fermentation to acetoin III: 1, 1
- tetrahydrofolate biosynthesis: 1, 1
- phosphatidate metabolism, as a signaling molecule: 1, 1
- N6-L-threonylcarbamoyladenosine37-modified tRNA biosynthesis: 1, 1
- nucleoside and nucleotide degradation (archaea): 1, 1
- UTP and CTP dephosphorylation I: 1, 1
- UTP and CTP dephosphorylation II: 1, 1
- glycocholate metabolism (bacteria): 1, 2
- lactose degradation III: 1, 1
- kojibiose degradation: 1, 1
- trehalose degradation III: 1, 1
- L-asparagine biosynthesis II: 1, 1
- melibiose degradation: 1, 1
- acetaldehyde biosynthesis I: 1, 1
- chitin degradation to ethanol: 1, 1
- ethanol degradation II: 1, 1
- pyruvate fermentation to ethanol II: 1, 1
- L-alanine biosynthesis I: 1, 1
- L-alanine degradation I: 1, 1
- inosine-5'-phosphate biosynthesis I: 1, 1
- inosine-5'-phosphate biosynthesis II: 1, 1
- inosine-5'-phosphate biosynthesis III: 1, 1
- (aminomethyl)phosphonate degradation: 1, 1
- adenine and adenosine salvage I: 1, 1
- glyphosate degradation III: 1, 1
- adenine and adenosine salvage V: 1, 1
- adenosine nucleotides degradation II: 1, 1
- purine ribonucleosides degradation: 1, 1
- purine deoxyribonucleosides degradation I: 1, 1
- purine deoxyribonucleosides degradation II: 1, 1
- menaquinol-7 biosynthesis: 1, 1
- (R)- and (S)-3-hydroxybutanoate biosynthesis (engineered): 1, 2
- 2-methylpropene degradation: 1, 2
- 3-hydroxypropanoate/4-hydroxybutanate cycle: 1, 2
- L-glutamate degradation V (via hydroxyglutarate): 1, 2
- acetoacetate degradation (to acetyl CoA): 1, 2
- acetyl-CoA fermentation to butanoate II: 1, 2
- crotonate fermentation (to acetate and cyclohexane carboxylate): 1, 2
- ethylmalonyl-CoA pathway: 1, 2
- glutaryl-CoA degradation: 1, 2
- isopropanol biosynthesis (engineered): 1, 2
- ketolysis: 1, 2
- methyl tert-butyl ether degradation: 1, 2
- polyhydroxybutanoate biosynthesis: 1, 2
- pyruvate fermentation to acetone: 1, 2
- pyruvate fermentation to butanoate: 1, 2
- pyruvate fermentation to butanol I: 1, 2
- pyruvate fermentation to butanol II (engineered): 1, 2
- pyruvate fermentation to hexanol (engineered): 1, 2
- glycine degradation (Stickland reaction): 1, 2
- 2'-deoxy-alpha-D-ribose 1-phosphate degradation: 1, 1
- 2-aminoethylphosphonate degradation I: 1, 1
- 2-hydroxypenta-2,4-dienoate degradation: 1, 1
- L-threonine degradation IV: 1, 1
- triethylamine degradation: 1, 1
- 2-oxoisovalerate decarboxylation to isobutanoyl-CoA: 1, 1
- fatty acid elongation -- saturated: 1, 1
- D-serine metabolism: 1, 1
- vancomycin resistance II: 1, 1
- adenosine deoxyribonucleotides de novo biosynthesis II: 1, 1
- di-trans,poly-cis-undecaprenyl phosphate biosynthesis: 1, 1
- cis-vaccenate biosynthesis: 1, 1
- peptidoglycan biosynthesis IV (Enterococcus faecium): 1, 1
- isopropylamine degradation: 1, 1
- NADH repair: 1, 1
- pyruvate decarboxylation to acetyl CoA: 1, 1
- 5-oxo-L-proline metabolism: 1, 1
- L-asparagine degradation III (mammalian): 1, 1
- bacterial bioluminescence: 1, 1
- two-component alkanesulfonate monooxygenase: 1, 1
- xyloglucan degradation II (exoglucanase): 1, 1
- guanosine deoxyribonucleotides de novo biosynthesis II: 1, 1
- octanoyl-[acyl-carrier protein] biosynthesis (mitochondria, yeast): 1, 1
- palmitate biosynthesis I (animals and fungi): 1, 1
- palmitate biosynthesis II (bacteria and plants): 1, 1
- methanofuran biosynthesis: 1, 2
- thioredoxin pathway: 1, 1
- (5Z)-dodecenoate biosynthesis I: 1, 1
- (5Z)-dodecenoate biosynthesis II: 1, 1
- CMP phosphorylation: 1, 1
- 2-oxoglutarate decarboxylation to succinyl-CoA: 1, 1
- salinosporamide A biosynthesis: 1, 1
- tetrapyrrole biosynthesis I (from glutamate): 1, 1
- L-selenocysteine biosynthesis I (bacteria): 1, 1
- L-selenocysteine biosynthesis II (archaea and eukaryotes): 1, 1
- glutathione-mediated detoxification I: 1, 1
- glutathione-mediated detoxification II: 1, 1
- gamma-glutamyl cycle: 1, 1
- glutathione degradation (DUG pathway - yeast): 1, 1
- alpha-diglucosyldiacylglycerol biosynthesis: 1, 1
- cis-zeatin biosynthesis: 1, 1
- indole-3-acetate activation I: 1, 1
- L-valine degradation I: 1, 1
- L-leucine degradation I: 1, 1
- L-arginine biosynthesis I (via L-ornithine): 1, 4
- L-arginine biosynthesis II (acetyl cycle): 1, 4
- L-arginine biosynthesis III (via N-acetyl-L-citrulline): 1, 4
- L-arginine biosynthesis IV (archaebacteria): 1, 4
- fructose degradation: 1, 1
- pyruvate to cytochrome bo oxidase electron transfer: 1, 1
- ATP biosynthesis: 1, 3
- peptidoglycan biosynthesis III (mycobacteria): 1, 1
- methylglyoxal degradation IV: 1, 2
- methylglyoxal degradation V: 1, 2
- NADH to cytochrome bd oxidase electron transfer I: 1, 2
- NADH to cytochrome bd oxidase electron transfer II: 1, 2
- succinate to cytochrome bd oxidase electron transfer: 1, 2
- L-isoleucine degradation I: 1, 1
- teichuronic acid biosynthesis (B. subtilis 168): 1, 1
- pentose phosphate pathway (partial): 1, 1
- toxoflavin biosynthesis: 1, 3
- 5,6-dimethylbenzimidazole biosynthesis I (aerobic): 1, 1
- roseoflavin biosynthesis: 1, 1
- oleandomycin activation/inactivation: 1, 3
- 4-nitrobenzoate degradation: 1, 1
- D-arabitol degradation: 1, 1
- D-xylose degradation I: 1, 1
- xylitol degradation: 1, 1
- pyrimidine ribonucleosides salvage II: 1, 1
- pyrimidine nucleobases salvage I: 1, 1
- UDP-alpha-D-galactose biosynthesis: 1, 2
- colanic acid building blocks biosynthesis: 1, 2
- UDP-N-acetyl-alpha-D-mannosaminouronate biosynthesis: 1, 1
- sucrose degradation V (sucrose alpha-glucosidase): 1, 1
- 4-amino-2-methyl-5-diphosphomethylpyrimidine biosynthesis: 1, 1
- 4-amino-2-methyl-5-diphosphomethylpyrimidine biosynthesis (yeast): 1, 1
- heptaprenyl diphosphate biosynthesis: 1, 1
- PRPP biosynthesis: 1, 2
- procollagen hydroxylation and glycosylation: 1, 1
- glycogen biosynthesis I (from ADP-D-Glucose): 1, 1
- glycogen biosynthesis III (from alpha-maltose 1-phosphate): 1, 1
- glycogen degradation II: 1, 1
- starch degradation III: 1, 1
- starch degradation V: 1, 1
- streptomycin biosynthesis: 1, 1
- 4-aminobutanoate degradation II: 1, 1
- 4-hydroxyphenylacetate degradation: 1, 1
- nicotine degradation I (pyridine pathway): 1, 1
- nicotine degradation II (pyrrolidine pathway): 1, 1
- cardiolipin biosynthesis II: 1, 1
- cardiolipin biosynthesis III: 1, 1
- phosphatidylglycerol biosynthesis I (plastidic): 1, 1
- phosphatidylglycerol biosynthesis II (non-plastidic): 1, 1
- sulfoacetaldehyde degradation I: 1, 1
- sulfolactate degradation II: 1, 1
- 1,5-anhydrofructose degradation: 1, 1
- D-sorbitol biosynthesis I: 1, 1
- GDP-mannose biosynthesis: 1, 1
- sucrose biosynthesis III: 1, 1
- C4 photosynthetic carbon assimilation cycle, NAD-ME type: 1, 1
- C4 photosynthetic carbon assimilation cycle, NADP-ME type: 1, 1
- C4 photosynthetic carbon assimilation cycle, PEPCK type: 1, 1
- CO2 fixation into oxaloacetate (anaplerotic): 1, 1
- L-glutamine biosynthesis III: 1, 1
- Methanobacterium thermoautotrophicum biosynthetic metabolism: 1, 1
- phosphopantothenate biosynthesis I: 1, 1
- phosphopantothenate biosynthesis II: 1, 1
- superpathway of coenzyme A biosynthesis III (mammals): 1, 1
- oxalate degradation III: 1, 1
- oxalate degradation VI: 1, 1
- putrescine biosynthesis III: 1, 1
- putrescine biosynthesis IV: 1, 1
- superpathway of ornithine degradation: 1, 1
- 2'-deoxymugineic acid phytosiderophore biosynthesis: 1, 1
- L-methionine degradation I (to L-homocysteine): 1, 1
- S-adenosyl-L-methionine biosynthesis: 1, 1
- S-adenosyl-L-methionine cycle II: 1, 1
- ethylene biosynthesis I (plants): 1, 1
- 10,13-epoxy-11-methyl-octadecadienoate biosynthesis: 1, 1
- N-acetylneuraminate and N-acetylmannosamine degradation I: 1, 1
- peptidoglycan maturation (meso-diaminopimelate containing): 1, 1
- galactolipid biosynthesis II: 1, 1
- S-methyl-5'-thioadenosine degradation I: 1, 1
- S-methyl-5'-thioadenosine degradation IV: 1, 1
- L-histidine degradation III: 1, 2
- tetrahydrofolate salvage from 5,10-methenyltetrahydrofolate: 1, 2